One subsystem of 1249650.3 (emmamglass/ProbioticsAndWomensHealth), a genome-scale metabolic model of Ehrlichia chaffeensis str. West Paces: 39 reactions and 7 genes.
The model file names no subsystems; reactions are grouped by the subsystem or pathway that their identifiers have in BiGG, VMH, KEGG or MetaCyc, so a group may be only a fragment of its pathway.
The model names genes by KEGG entries, such as lpak:GDS87_09945. These are probably homologs, not this organism's own genes.

1. (3R)-3-Hydroxypalmitoyl-[acyl-carrier-protein]:NADP+ oxidoreductase, EC 1.1.1.100, 2.3.1.85, 2.3.1.86
   R-3-hydroxypalmitoyl-acyl-carrierprotein- + NADP + 2 H+ <-> 3-oxohexadecanoyl-acp + NADPH  (cytosol)
   Genes: lpak:GDS87_09945 or ech:ECH_0669

2. 3-oxoacyl-[acyl-carrier-protein] synthase, EC 2.3.1.179, 2.3.1.180, 2.3.1.41
   Myristoyl-ACP + Malonyl-acyl-carrierprotein- <-> CO2 + 3-oxohexadecanoyl-acp + ACP  (cytosol)
   Genes: ech:ECH_0882

3. FabD, EC 2.3.1.39, 2.3.1.85, 2.3.1.86
   H+ + Malonyl-CoA + ACP <-> Malonyl-acyl-carrierprotein- + CoA  (cytosol)
   Genes: ech:ECH_0227

4. 3-oxo-hexanoyl-[acyl-carrier protein] synthase, EC 2.3.1.179, 2.3.1.180, 2.3.1.41
   Butyryl-ACP + Malonyl-acyl-carrierprotein- <-> CO2 + 3-Oxohexanoyl-[acp] + ACP  (cytosol)
   Genes: ech:ECH_0882

5. 3-Hydroxyhexanoyl-[Acyl-Carrier Protein] Reductase, EC 1.1.1.100, 2.3.1.85, 2.3.1.86
   D-3-Hydroxyhexanoyl-[acp] + NADP <-> 3-Oxohexanoyl-[acp] + NADPH  (cytosol)
   Genes: lpak:GDS87_09945 or ech:ECH_0669

6. 3-oxo-decanoyl-[acyl-carrier protein] synthase, EC 2.3.1.179, 2.3.1.180, 2.3.1.41
   Octanoyl-ACP + Malonyl-acyl-carrierprotein- <-> CO2 + 3-oxodecanoyl-acp + ACP  (cytosol)
   Genes: ech:ECH_0882

7. (3R)-3-Hydroxydecanoyl-[acyl-carrier-protein]:NADP+ oxidoreductase, EC 1.1.1.100, 2.3.1.85, 2.3.1.86
   (R)-3-Hydroxydecanoyl-[acyl-carrier protein] + NADP <-> 3-oxodecanoyl-acp + NADPH + H+  (cytosol)
   Genes: lpak:GDS87_09945 or ech:ECH_0669

8. Beta-Ketoacyl-Acp Synthetase, EC 2.3.1.179, 2.3.1.180, 2.3.1.41
   Dodecanoyl-ACP + Malonyl-acyl-carrierprotein- <-> CO2 + 3-oxotetradecanoyl-acp + ACP  (cytosol)
   Genes: ech:ECH_0882

9. 3-Oxo-Meristoyl-[Acyl-Carrier Protein] Reductase, EC 1.1.1.100, 2.3.1.85, 2.3.1.86
   HMA + NADP <-> 3-oxotetradecanoyl-acp + NADPH  (cytosol)
   Genes: lpak:GDS87_09945 or ech:ECH_0669

10. 3-oxo-octanoyl-[acyl-carrier protein] synthase, EC 2.3.1.179, 2.3.1.180, 2.3.1.41
   H+ + Hexanoyl-ACP + Malonyl-acyl-carrierprotein- <-> CO2 + 3-oxooctanoyl-acp + ACP  (cytosol)
   Genes: ech:ECH_0882

11. (3R)-3-Hydroxyoctanoyl-[acyl-carrier-protein]:NADP+ oxidoreductase, EC 1.1.1.100, 2.3.1.85, 2.3.1.86
   (R)-3-Hydroxyoctanoyl-[acyl-carrier protein] + NADP <-> 3-oxooctanoyl-acp + NADPH + H+  (cytosol)
   Genes: lpak:GDS87_09945 or ech:ECH_0669

12. Acetoacetyl-[Acyl-Carrier Protein] Synthase, EC 2.3.1.179, 2.3.1.180, 2.3.1.41
   Acetyl-ACP + Malonyl-acyl-carrierprotein- <-> CO2 + Acetoacetyl-ACP + ACP  (cytosol)
   Genes: ech:ECH_0882

13. (3R)-3-Hydroxybutanoyl-[acyl-carrier protein]:NADP+ oxidoreductase, EC 1.1.1.100, 2.3.1.85, 2.3.1.86
   (R)-3-Hydroxybutanoyl-[acyl-carrier protein] + NADP <-> Acetoacetyl-ACP + NADPH  (cytosol)
   Genes: lpak:GDS87_09945 or ech:ECH_0669

14. 3-oxo-dodecanoyl-[acyl-carrier protein] synthase, EC 2.3.1.179, 2.3.1.180, 2.3.1.41
   Decanoyl-ACP + Malonyl-acyl-carrierprotein- <-> CO2 + 3-oxododecanoyl-acp + ACP  (cytosol)
   Genes: ech:ECH_0882

15. 3-Oxo-Dodecanoyl-[Acyl-Carrier Protein] Reductase, EC 1.1.1.100, 2.3.1.85, 2.3.1.86
   D-3-Hydroxydodecanoyl-[acp] + NADP <-> 3-oxododecanoyl-acp + NADPH  (cytosol)
   Genes: lpak:GDS87_09945 or ech:ECH_0669

16. 3-Oxoacyl-[Acyl-Carrier-Protein] Synthase Homolog, EC 2.3.1.-, 2.3.1.179, 2.3.1.41
   H+ + hexadecanoyl-acp + Malonyl-acyl-carrierprotein- <-> 3-Oxostearoyl-[acp] + CO2 + ACP  (cytosol)
   Genes: ech:ECH_0882

17. acetyl-CoA:[acyl-carrier-protein] S-acetyltransferase, EC 2.3.1.179, 2.3.1.180, 2.3.1.38
   Acetyl-CoA + ACP <-> CoA + Acetyl-ACP  (cytosol)

18. Oleoyl-[acyl-carrier-protein] hydrolase, EC 2.3.1.85, 3.1.2.14
   H2O + hexadecanoyl-acp <-> Palmitate + ACP  (cytosol)

19. C-acyltransferase(decarboxylating, oxoacyl- and enoyl-reducing), EC 1.3.1.9, 2.3.1.86
   Myristoyl-ACP + NAD <-> (2E)-Tetradecenoyl-[acp] + NADH + 2 H+  (cytosol)
   Genes: ech:ECH_0974 or echa:ECHHL_0720

20. Fatty-Acid Synthase, EC 2.3.1.85, 2.3.1.86, 4.2.1.59
   HMA <-> H2O + (2E)-Tetradecenoyl-[acp]  (cytosol)
   Genes: echl:ECHLIB_0101

21. C-acyltransferase(decarboxylating, oxoacyl- and enoyl-reducing and, EC 1.3.1.10, 2.3.1.85
   NADP + Myristoyl-ACP <-> NADPH + 2 H+ + (2E)-Tetradecenoyl-[acp]  (cytosol)
   Genes: echa:ECHHL_0720

22. Fatty-Acid Synthase, EC 2.3.1.85, 2.3.1.86, 4.2.1.58
   (R)-3-Hydroxyoctanoyl-[acyl-carrier protein] <-> H2O + (2E)-Octenoyl-[acp]  (cytosol)
   Genes: echl:ECHLIB_0101

23. Trans Oct-2-Enoyl-[Acp] Reductase, EC 1.3.1.9, 2.3.1.86
   NAD + Octanoyl-ACP <-> (2E)-Octenoyl-[acp] + NADH + H+  (cytosol)
   Genes: ech:ECH_0974 or echa:ECHHL_0720

24. Enoyl-[Acyl-Carrier-Protein] Reductase (Nadph) (N-C8:0), EC 1.3.1.10, 1.3.1.39, 2.3.1.85
   NADPH + H+ + (2E)-Octenoyl-[acp] <-> NADP + Octanoyl-ACP  (cytosol)
   Genes: echa:ECHHL_0720

25. Fatty-Acid Synthase, EC 2.3.1.85, 2.3.1.86, 4.2.1.58
   D-3-Hydroxyhexanoyl-[acp] <-> H2O + (2E)-Hexenoyl-[acp]  (cytosol)
   Genes: echl:ECHLIB_0101

26. Trans Hex-2-Enoyl-[Acp]-Reductase, EC 1.3.1.9, 2.3.1.86
   Hexanoyl-ACP + NAD <-> (2E)-Hexenoyl-[acp] + NADH + H+  (cytosol)
   Genes: ech:ECH_0974 or echa:ECHHL_0720

27. Enoyl-[Acyl-Carrier-Protein] Reductase (Nadph) (N-C6:0), EC 1.3.1.10, 1.3.1.39, 2.3.1.85
   NADPH + H+ + (2E)-Hexenoyl-[acp] <-> NADP + Hexanoyl-ACP  (cytosol)
   Genes: echa:ECHHL_0720

28. Fatty-Acid Synthase, EC 2.3.1.85, 2.3.1.86, 4.2.1.58
   (R)-3-Hydroxydecanoyl-[acyl-carrier protein] <-> H2O + H+ + (2E)-Decenoyl-[acp]  (cytosol)
   Genes: echl:ECHLIB_0101

29. 2enoyl-acp reductase (c10:0), EC 1.3.1.9, 2.3.1.86
   Decanoyl-ACP + NAD <-> (2E)-Decenoyl-[acp] + NADH + 2 H+  (cytosol)
   Genes: ech:ECH_0974 or echa:ECHHL_0720

30. Enoyl-[Acyl-Carrier-Protein] Reductase (Nadph) (N-C10:0), EC 1.3.1.10, 2.3.1.85
   NADPH + 2 H+ + (2E)-Decenoyl-[acp] <-> NADP + Decanoyl-ACP  (cytosol)
   Genes: echa:ECHHL_0720

31. Crotonoyl-[Acyl-Carrier-Protein] Hydratase, EC 4.2.1.58
   (R)-3-Hydroxybutanoyl-[acyl-carrier protein] <-> H2O + But-2-enoyl-[acyl-carrier protein]  (cytosol)
   Genes: echl:ECHLIB_0101

32. 2enoyl-acp reductase (c4:0), EC 1.3.1.9, 2.3.1.86
   Butyryl-ACP + NAD <-> But-2-enoyl-[acyl-carrier protein] + NADH + 2 H+  (cytosol)
   Genes: ech:ECH_0974 or echa:ECHHL_0720

33. Enoyl-[Acyl-Carrier-Protein] Reductase (Nadph) (N-C4:0), EC 1.3.1.10
   NADPH + 2 H+ + But-2-enoyl-[acyl-carrier protein] <-> NADP + Butyryl-ACP  (cytosol)
   Genes: echa:ECHHL_0720

34. Fatty-Acid Synthase, EC 2.3.1.85, 2.3.1.86, 4.2.1.58
   D-3-Hydroxydodecanoyl-[acp] <-> H2O + (2E)-Dodecenoyl-[acp]  (cytosol)
   Genes: echl:ECHLIB_0101

35. Trans Dodec-2-Enoyl-[Acp] Reductase, EC 1.3.1.9, 2.3.1.86
   Dodecanoyl-ACP + NAD <-> (2E)-Dodecenoyl-[acp] + NADH + 2 H+  (cytosol)
   Genes: ech:ECH_0974 or echa:ECHHL_0720

36. Enoyl-[Acyl-Carrier-Protein] Reductase (Nadph) (N-C12:0), EC 1.3.1.10, 1.3.1.39, 2.3.1.85
   NADPH + 2 H+ + (2E)-Dodecenoyl-[acp] <-> NADP + Dodecanoyl-ACP  (cytosol)
   Genes: echa:ECHHL_0720

37. Fatty-Acid Synthase, EC 2.3.1.85, 2.3.1.86, 4.2.1.61
   2 H+ + R-3-hydroxypalmitoyl-acyl-carrierprotein- <-> H2O + (2E)-Hexadecenoyl-[acp]  (cytosol)
   Genes: echl:ECHLIB_0101

38. 2enoyl-acp reductase (c16:0), EC 1.3.1.9, 2.3.1.86
   hexadecanoyl-acp + NAD <-> (2E)-Hexadecenoyl-[acp] + NADH + H+  (cytosol)
   Genes: ech:ECH_0974 or echa:ECHHL_0720

39. Hexadecanoyl-[Acyl-Carrier Protein:Malonyl-Coa, EC 1.3.1.10, 2.3.1.85
   NADPH + H+ + (2E)-Hexadecenoyl-[acp] <-> NADP + hexadecanoyl-acp  (cytosol)
   Genes: echa:ECHHL_0720

Genes: lpak:GDS87_09945, ech:ECH_0669, ech:ECH_0227, ech:ECH_0974, echa:ECHHL_0720, echl:ECHLIB_0101, ech:ECH_0882

Subsystem: Fatty acid biosynthesis